One subsystem of 104628.50 (emmamglass/ProbioticsAndWomensHealth), a genome-scale metabolic model of Helicobacter suis: 7 reactions and 9 genes.
The model file names no subsystems; reactions are grouped by the subsystem or pathway that their identifiers have in BiGG, VMH, KEGG or MetaCyc, so a group may be only a fragment of its pathway.
Identifiers like hfe:HFELIS_08330 are KEGG genes, often of other species, which seem to stand in for this genome's matching genes.

reaction | equation | compartment | EC | gene rule | PMID
D-Mannose 6-phosphate 1,6-phosphomutase | D-Mannose1-phosphate <=> D-mannose-6-phosphate | cytosol | 5.4.2.8 | hfe:HFELIS_08330 | -
D-Allose-6-Phosphate Aldose-Ketose-Isomerase | D-Allose 6-phosphate <=> Allulose 6-phosphate | cytosol | 5.3.1.- | hbi:HBZC1_03320 or pcay:FRD00_24375 | -
L-Fuculose-1-Phosphate Lactaldehyde-Lyase | L-Fuculose1-phosphate <=> L-Lactaldehyde + Glycerone-phosphate | cytosol | 4.1.2.17 | hbi:HBZC1_01810 | -
D-Fructose 1-phosphate D-glyceraldehyde-3-phosphate-lyase | D-fructose-1-phosphate <=> D-Glyceraldehyde + Glycerone-phosphate | cytosol | 4.1.2.13 | hfe:HFELIS_11590 | -
Mannose-1-Phosphate Guanylyltransferase | GTP + D-Mannose1-phosphate => PPi + GDP-mannose | cytosol | 2.7.7.13 | hhm:BN341_5060 | -
GDP-D-mannose 4,6-dehydratase | GDP-mannose => GDP-4-dehydro-D-rhamnose + H2O | cytosol | 4.2.1.47 | hfe:HFELIS_15170 or hty:BN2458_PEG0800 | -
GDP-L-fucose synthase | NADPH + H+ + GDP-4-dehydro-D-rhamnose <=> GDP-L-fucose + NADP | cytosol | 1.1.1.271 | hfe:HFELIS_12760 | -

Subsystem: Fructose and mannose metabolism